metaCycRxns (SysBioChalmers/RAVEN): benzoate biosynthesis II (CoA-independent, non-beta-oxidative)
Organism: an organism or community that the file does not name
4 reactions.

1. L-Phenylalanine ammonia-lyase (PHENYLALANINE-AMMONIA-LYASE-RXN), EC 4.3.1.25, 4.3.1.24
   L-Phenylalanine → NH3 + (E)-Cinnamate

2. RXN-11269
   (E)-Cinnamate + H2O → 3-hydroxy-3-phenyl propionic acid
   Evidence: PMID 15286288

3. RXN-11270
   3-hydroxy-3-phenyl propionic acid → Acetate + Benzaldehyde
   Evidence: PMID 15286288

4. Benzaldehyde:NAD+ oxidoreductase (BENZALDEHYDE-DEHYDROGENASE-NAD+-RXN), EC 1.2.1.28
   Benzaldehyde + NAD + H2O ⇌ Benzoate + NADH + 2 H+